Organism: Bos taurus
Category: Metabolic

Summary:
A triglyceride (TG, triacylglycerol, TAG, or triacylglyceride) is an ester derived from glycerol and three fatty acids. Triglycerides are the main constituents of body fat in humans and other animals, as well as vegetable fat. They are also present in the blood to enable the bidirectional transference of adipose fat and blood glucose from the liver, and are a major component of human skin oils (Wikipedia). De novo biosynthesis of triglycerides is also known as the phosphatidic acid pathway, and it is mainly associated with the liver and adipose tissue. All membrane-localized enzymes are coloured dark green in the image. First, dihydroxyacetone phosphate (or glycerone phosphate) from glycolysis is used by the cytosolic enzyme glycerol-3-phosphate dehydrogenase [NAD(+)] to synthesize sn-glycerol 3-phosphate. Second, the mitochondrial outer membrane enzyme glycerol-3-phosphate acyltransferase esterifies an acyl-group to the sn-1 position of sn-glycerol 3-phosphate to form 1-acyl-sn-glycerol 3-phosphate (lysophosphatidic acid or LPA). The next three steps are localized to the endoplasmic reticulum membrane. The enzyme 1-acyl-sn-glycerol-3-phosphate acyltransferase converts LPA into phosphatidic acid (1,2-diacyl-sn-glycerol 3-phosphate) by esterifying an acyl-group to the sn-2 position of the glycerol backbone. Next, magnesium-dependent phosphatidate phosphatase catalyzes the conversion of phosphatidic acid into diacylglycerol. Last, the enzyme diacylglycerol O-acyltransferase synthesizes triacylglycerol from diacylglycerol and a fatty acyl-CoA.

Reactions:
1. NADH + Dihydroxyacetone phosphate + Hydrogen Ion => NAD + Glycerol 3-phosphate; catalysed by Glycerol-3-phosphate dehydrogenase [NAD(+)], cytoplasmic (GPD1)
2. Anteisoheneicosanoyl-CoA + Glycerol 3-phosphate => Coenzyme A + LPA(a-21:0/0:0); catalysed by Dihydroxyacetone phosphate acyltransferase (GNPAT)
3. Transport: LPA(a-21:0/0:0) [Mitochondrial Outer Membrane] => LPA(a-21:0/0:0) [Endoplasmic Reticulum Membrane]
4. Isoheptadecanoyl-CoA + LPA(a-21:0/0:0) => Coenzyme A + PA(a-21:0/i-17:0); catalysed by 1-acyl-sn-glycerol-3-phosphate acyltransferase alpha (AGPAT1)
5. PA(a-21:0/i-17:0) + Water => DG(a-21:0/i-17:0/0:0) + Phosphate; catalysed by Lipin 1 (LPIN1)
6. DG(a-21:0/i-17:0/0:0) + Isoheneicosanoyl-CoA => Coenzyme A + TG(a-21:0/i-17:0/i-21:0); catalysed by Diacylglycerol O-acyltransferase 1 (DGAT1)

Linked pathways:
Glycolysis via Dihydroxyacetone phosphate

Proteins:
Glycerol-3-phosphate dehydrogenase [NAD(+)], cytoplasmic (GPD1, Q5EA88); Dihydroxyacetone phosphate acyltransferase (GNPAT, A4IF87); Lipin 1 (LPIN1, E1BPE8); Diacylglycerol O-acyltransferase 1 (DGAT1, Q8MK44); 1-acyl-sn-glycerol-3-phosphate acyltransferase alpha (AGPAT1, Q95JH2)

Metabolites:
Anteisoheneicosanoyl-CoA; Coenzyme A; DG(a-21:0/i-17:0/0:0); Dihydroxyacetone phosphate; Glycerol 3-phosphate; Hydrogen Ion; Isoheneicosanoyl-CoA; Isoheptadecanoyl-CoA; LPA(a-21:0/0:0); NAD; NADH; PA(a-21:0/i-17:0); Phosphate; TG(a-21:0/i-17:0/i-21:0); Water

Pathway: De Novo Triacylglycerol Biosynthesis TG(a-21:0/i-17:0/i-21:0) (SMP0110643, PW111686)